Model Exported from COBRA Toolbox (hongzhonglu/yeast_GEM_multi_omics_analysis): Citrate cycle (TCA cycle)
Organism: Saccharomyces cerevisiae S288C
16 reactions and 22 genes.

reaction | equation | compartment | EC | gene rule | PMID
r_0301: citrate synthase, peroxisomal | acetyl-CoA + H2O + oxaloacetate -> citrate + coenzyme A + H+ | cytoplasm | - | CIT2 [YCR005C] | -
r_0303: citrate to cis-aconitate(3-), cytoplasmic | citrate <-> cis-aconitate + H2O | cytoplasm | - | ACO1 [YLR304C] | -
r_2305: cis-aconitate(3-) to isocitrate | cis-aconitate + H2O <-> isocitrate | cytoplasm | - | ACO1 [YLR304C] | -
r_0452: fumarase, cytoplasmic | fumarate + H2O <-> (S)-malate | cytoplasm | - | FUM1 [YPL262W] | -
r_0714: malate dehydrogenase, cytoplasmic | (S)-malate + NAD <-> H+ + NADH + oxaloacetate | cytoplasm | - | MDH2 [YOL126C] | -
r_0280: cis-aconitate(3-) to isocitrate | cis-aconitate + H2O <-> isocitrate | cytoplasm | - | ACO1 [YLR304C] | -
r_0658: isocitrate dehydrogenase (NAD+) | isocitrate + NAD -> 2-oxoglutarate + carbon dioxide + NADH | cytoplasm | - | IDH1 [YNL037C] and IDH2 [YOR136W] | -
r_0832: oxoglutarate dehydrogenase (lipoamide) | 2-oxoglutarate + H+ + lipoamide -> carbon dioxide + S(8)-succinyldihydrolipoamide | cytoplasm | - | (KGD2 [YDR148C] and LPD1 [YFL018C] and KGD1 [YIL125W] and KGD4 [YFR049W]) or (KGD2 [YDR148C] and LPD1 [YFL018C] and KGD1 [YIL125W]) | -
r_0831: oxoglutarate dehydrogenase (dihydrolipoamide S-succinyltransferase) | coenzyme A + S(8)-succinyldihydrolipoamide -> dihydrolipoamide + succinyl-CoA | cytoplasm | - | (KGD2 [YDR148C] and LPD1 [YFL018C] and KGD1 [YIL125W] and KGD4 [YFR049W]) or (KGD2 [YDR148C] and LPD1 [YFL018C] and KGD1 [YIL125W]) | -
r_1022: succinate-CoA ligase (ADP-forming) | ADP + phosphate + succinyl-CoA -> ATP + coenzyme A + succinate | cytoplasm | - | LSC2 [YGR244C] and LSC1 [YOR142W] | -
r_1021: succinate dehydrogenase (ubiquinone-6) | succinate + ubiquinone-6 <-> fumarate + ubiquinol-6 | cytoplasm | - | (SDH4 [YDR178W] and SDH9 [YJL045W] and SDH3 [YKL141W] and SDH2 [YLL041C]) or (SDH4 [YDR178W] and SDH3 [YKL141W] and SDH1 [YKL148C] and SDH2 [YLL041C]) or (SHH4 [YLR164W] and SDH9 [YJL045W] and SDH3 [YKL141W] and SDH2 [YLL041C]) | -
r_0451: fumarase | fumarate + H2O <-> (S)-malate | cytoplasm | - | FUM1 [YPL262W] | -
r_0713: malate dehydrogenase | (S)-malate + NAD <-> H+ + NADH + oxaloacetate | cytoplasm | - | MDH1 [YKL085W] | -
r_0300: citrate synthase | acetyl-CoA + H2O + oxaloacetate -> citrate + coenzyme A + H+ | cytoplasm | - | CIT1 [YNR001C] or CIT3 [YPR001W] | -
r_0302: citrate to cis-aconitate(3-) | citrate <-> cis-aconitate + H2O | cytoplasm | - | ACO1 [YLR304C] | -
r_2131: isocitrate dehydrogenase | isocitrate + NADP(+) -> 2-oxoglutarate + carbon dioxide + NADPH | cytoplasm | - | IDP1 [YDL066W] | -